A KEGG organism pathway
Organism: Lysobacter enzymogenes C3 (Prokaryotes > Bacteria > other Gammaproteobacteria > Lysobacter)
Genes are placed on KEGG's reference pathway by orthology. The organism may not use every step.

Reaction sequence 1:
Step 1: Acetyl-CoA + Oxaloacetate <=> Citrate. Citrate + CoA <=> Acetyl-CoA + H2O + Oxaloacetate (R00351, EC 2.3.3.1, 2.3.3.5). Catalysed by citrate synthase: gltA (GLE_0927); 2-methylcitrate synthase: prpC (GLE_1289).
Step 2: Citrate <=> Isocitrate. Citrate <=> cis-Aconitate + H2O (R01325, EC 4.2.1.3). Catalysed by aconitate hydratase 2 / 2-methylisocitrate dehydratase: acnB (GLE_2298); aconitate hydratase A / 2-methylisocitrate dehydratase: acnA (GLE_2294). Then: Isocitrate <=> cis-Aconitate + H2O (R01900, EC 4.2.1.3). Catalysed by aconitate hydratase 2 / 2-methylisocitrate dehydratase: acnB; aconitate hydratase A / 2-methylisocitrate dehydratase: acnA. Alternatively: Citrate <=> Isocitrate (R01324, EC 4.2.1.3). Catalysed by aconitate hydratase 2 / 2-methylisocitrate dehydratase: acnB; aconitate hydratase A / 2-methylisocitrate dehydratase: acnA.
Step 3: Isocitrate => 2-Oxoglutarate. Isocitrate + NADP+ <=> Oxalosuccinate + NADPH + H+ (R01899, EC 1.1.1.42). Catalysed by isocitrate dehydrogenase: icd (GLE_5386). Then: Oxalosuccinate <=> 2-Oxoglutarate + CO2 (R00268, EC 1.1.1.42). Catalysed by isocitrate dehydrogenase: icd. Alternatively: Isocitrate + NADP+ <=> 2-Oxoglutarate + CO2 + NADPH + H+ (R00267, EC 1.1.1.42). Catalysed by isocitrate dehydrogenase: icd. Alternatively: Isocitrate + NAD+ <=> 2-Oxoglutarate + CO2 + NADH + H+ (R00709, EC 1.1.1.41). Catalysed by isocitrate dehydrogenase (NAD+): GLE_1654.
Step 4: 2-Oxoglutarate + Enzyme N6-(lipoyl)lysine => [Dihydrolipoyllysine-residue succinyltransferase] S-succinyldihydrolipoyllysine. 2-Oxoglutarate + Thiamin diphosphate <=> 3-Carboxy-1-hydroxypropyl-ThPP + CO2 (R00621, EC 1.2.4.2). Catalysed by 2-oxoglutarate dehydrogenase E1 component: sucA (GLE_2723). Then: 3-Carboxy-1-hydroxypropyl-ThPP + Enzyme N6-(lipoyl)lysine <=> [Dihydrolipoyllysine-residue succinyltransferase] S-succinyldihydrolipoyllysine + Thiamin diphosphate (R03316, EC 1.2.4.2). Catalysed by 2-oxoglutarate dehydrogenase E1 component: sucA. Alternatively: 2-Oxoglutarate + Enzyme N6-(lipoyl)lysine <=> [Dihydrolipoyllysine-residue succinyltransferase] S-succinyldihydrolipoyllysine + CO2 (R01700, EC 1.2.4.2). Catalysed by 2-oxoglutarate dehydrogenase E1 component: sucA.
Step 5: [Dihydrolipoyllysine-residue succinyltransferase] S-succinyldihydrolipoyllysine <=> Succinyl-CoA + Enzyme N6-(dihydrolipoyl)lysine. Succinyl-CoA + Enzyme N6-(dihydrolipoyl)lysine <=> CoA + [Dihydrolipoyllysine-residue succinyltransferase] S-succinyldihydrolipoyllysine (R02570, EC 2.3.1.61). Catalysed by 2-oxoglutarate dehydrogenase E2 component (dihydrolipoamide succinyltransferase): sucB (GLE_2724).
Step 6: Enzyme N6-(dihydrolipoyl)lysine <=> Enzyme N6-(lipoyl)lysine. Enzyme N6-(dihydrolipoyl)lysine + NAD+ <=> Enzyme N6-(lipoyl)lysine + NADH + H+ (R07618, EC 1.8.1.4). Catalysed by dihydrolipoyl dehydrogenase: GLE_2725, GLE_0677.
Step 7: Succinyl-CoA <=> Succinate. ATP + Succinate + CoA <=> ADP + Orthophosphate + Succinyl-CoA (R00405, EC 6.2.1.5). Catalysed by succinyl-CoA synthetase alpha subunit: sucD (GLE_4109); succinyl-CoA synthetase beta subunit: sucC (GLE_4111).
Step 8: Succinate <=> Fumarate. Quinone + Succinate <=> Hydroquinone + Fumarate (R02164, EC 1.3.5.1). Catalysed by succinate dehydrogenase flavoprotein subunit: sdhA (GLE_3044); succinate dehydrogenase iron-sulfur subunit: sdhB (GLE_3043); succinate dehydrogenase cytochrome b subunit: sdhC (GLE_3046); succinate dehydrogenase membrane anchor subunit: sdhD (GLE_3045).
Step 9: Fumarate <=> (S)-Malate. (S)-Malate <=> Fumarate + H2O (R01082, EC 4.2.1.2). Catalysed by fumarate hydratase, class I: GLE_3068; fumarate hydratase, class II: fumC (GLE_2715).
Step 10: (S)-Malate => Oxaloacetate. (S)-Malate + NAD+ <=> Oxaloacetate + NADH + H+ (R00342, EC 1.1.1.37). Catalysed by malate dehydrogenase: mdh (GLE_3745). Alternatively: (S)-Malate + Quinone <=> Oxaloacetate + Hydroquinone (R00361, EC 1.1.5.4). Catalysed by malate dehydrogenase (quinone): mqo (GLE_2403).

Reaction sequence 2:
Step 1: Pyruvate + Thiamin diphosphate => 2-(alpha-Hydroxyethyl)thiamine diphosphate. Pyruvate + Thiamin diphosphate <=> 2-(alpha-Hydroxyethyl)thiamine diphosphate + CO2 (R00014, EC 1.2.4.1). Catalysed by pyruvate dehydrogenase E1 component: aceE (GLE_4769).
Step 2: 2-(alpha-Hydroxyethyl)thiamine diphosphate + Enzyme N6-(lipoyl)lysine <=> [Dihydrolipoyllysine-residue acetyltransferase] S-acetyldihydrolipoyllysine + Thiamin diphosphate (R03270, EC 1.2.4.1). Catalysed by pyruvate dehydrogenase E1 component: aceE.
Step 3: [Dihydrolipoyllysine-residue acetyltransferase] S-acetyldihydrolipoyllysine <=> Acetyl-CoA + Enzyme N6-(dihydrolipoyl)lysine. Acetyl-CoA + Enzyme N6-(dihydrolipoyl)lysine <=> CoA + [Dihydrolipoyllysine-residue acetyltransferase] S-acetyldihydrolipoyllysine (R02569, EC 2.3.1.12). Catalysed by pyruvate dehydrogenase E2 component (dihydrolipoyllysine-residue acetyltransferase): aceF (GLE_0675).
Alternative to steps 1-3: Pyruvate => Acetyl-CoA. Pyruvate + CoA + NAD+ <=> Acetyl-CoA + CO2 + NADH + H+ (R00209, EC 1.2.1.104). Catalysed by pyruvate dehydrogenase E1 component: aceE; dihydrolipoyl dehydrogenase: GLE_2725, GLE_0677; pyruvate dehydrogenase E2 component (dihydrolipoyllysine-residue acetyltransferase): aceF.
Step 4: Enzyme N6-(dihydrolipoyl)lysine <=> Enzyme N6-(lipoyl)lysine. Reaction R07618 (GLE_2725, GLE_0677), as in step 6 of reaction sequence 1.

Further reactions:
Oxaloacetate => Phosphoenolpyruvate. GTP + Oxaloacetate <=> GDP + Phosphoenolpyruvate + CO2 (R00431, EC 4.1.1.32). Catalysed by phosphoenolpyruvate carboxykinase (GTP): pckA (GLE_1099).
Oxaloacetate => Phosphoenolpyruvate. ITP + Oxaloacetate <=> IDP + Phosphoenolpyruvate + CO2 (R00726, EC 4.1.1.32). Catalysed by phosphoenolpyruvate carboxykinase (GTP): pckA.

The pathway described above: Citrate cycle (TCA cycle) - Lysobacter enzymogenes C3
KEGG pathway lez00020
Class: Metabolism > Carbohydrate metabolism

Modules complete in this genome:
Citrate cycle, first carbon oxidation, oxaloacetate => 2-oxoglutarate (M00010)
Citrate cycle, second carbon oxidation, 2-oxoglutarate => oxaloacetate (M00011)
Gluconeogenesis, oxaloacetate => fructose-6P (M00003)
Citrate cycle (TCA cycle, Krebs cycle) (M00009)
Pyruvate oxidation, pyruvate => acetyl-CoA (M00307)
Methylcitrate cycle (M00982)
